Pentose phosphate pathway in Clostridioides difficile QCD 66c26
Subsystem of AGORA2 Clostridioides difficile QCD 66c26, a genome-scale metabolic model of Clostridioides difficile QCD 66c26, version 2.01. It holds 17 reactions and 37 genes.

1. Deoxyribokinase, EC 2.7.1.15
   ATP + 2-deoxy-D-ribose → 2-deoxy-D-ribose 5-phosphate(2-) + ADP + proton  (cytosol)
   Genes: QAC_RS0201865 or WP_009888156.1

2. 2-Deoxy-D-ribose-5-phosphate acetaldehyde-lyase, EC 4.1.2.4
   2-deoxy-D-ribose 5-phosphate(2-) ⇌ Acetaldehyde + Glyceraldehyde 3-phosphate  (cytosol)
   Genes: QAC_RS0207390

3. 2-dehydro-3-deoxy-D-gluconate-6-phosphate, EC 4.1.2.14
   2-Dehydro-3-deoxy-D-gluconate 6-phosphate ⇌ Glyceraldehyde 3-phosphate + Pyruvate  (cytosol)
   Genes: 455631.3.1814_1.peg

4. Transaldolase, EC 2.2.1.2
   Glyceraldehyde 3-phosphate + Sedoheptulose 7-phosphate ⇌ D-Erythrose 4-phosphate + D-Fructose 6-phosphate  (cytosol)
   Genes: 455631.3.1186_41.peg or 455631.3.440_41.peg

5. Sedoheptulose 1,7-bisphosphate D-glyceraldehyde-3-phosphate-lyase, EC 4.1.2.13
   Sedoheptulose 1,7-bisphosphate ⇌ Dihydroxyacetone phosphate + D-Erythrose 4-phosphate  (cytosol)
   Genes: QAC_RS0202265 or QAC_RS0215680

6. Transketolase, EC 2.2.1.1
   D-Erythrose 4-phosphate + D-xylulose 5-phosphate(2-) ⇌ D-Fructose 6-phosphate + Glyceraldehyde 3-phosphate  (cytosol)
   Genes: 455631.3.1609_43.peg or 455631.3.1610_44.peg or 455631.3.432_43.peg or 455631.3.433_44.peg

7. D-xylulose-5-phosphate:thiamin diphosphate glycolaldehydetransferase
   proton + Thiamine diphosphate + D-xylulose 5-phosphate(2-) ⇌ alpha,beta-Dihydroxyethyl-ThDP + Glyceraldehyde 3-phosphate  (cytosol)
   Genes: WP_009892932.1

8. Transketolase, EC 2.2.1.1
   alpha-D-Ribose 5-phosphate + D-xylulose 5-phosphate(2-) ⇌ Glyceraldehyde 3-phosphate + Sedoheptulose 7-phosphate  (cytosol)
   Genes: 455631.3.1609_43.peg or 455631.3.1610_44.peg or 455631.3.432_43.peg or 455631.3.433_44.peg

9. ATPSedoheptulose 7-phosphate 1-phosphotransferase, EC 2.7.1.11
   ATP + Sedoheptulose 7-phosphate → ADP + proton + Sedoheptulose 1,7-bisphosphate  (cytosol)
   Genes: WP_009891452.1 or QAC_RS0217305

10. 2-Deoxy-D-Ribose 1-Phosphate 1, 5-Phosphomutase Ec:5.4.2.7
   2-Deoxy-D-ribose 1-phosphate ⇌ 2-deoxy-D-ribose 5-phosphate(2-)  (cytosol)
   Genes: (QAC_RS0205890 or WP_003438158.1) or QAC_RS0211375

11. Phosphopentomutase, EC 5.4.2.-, 5.4.2.2, 5.4.2.7
   alpha-D-Ribose 1-phosphate ⇌ alpha-D-Ribose 5-phosphate  (cytosol)
   Genes: (QAC_RS0205890 or WP_003438158.1) or (WP_009891494.1 or QAC_RS0211090 or QAC_RS0215645 or pgmB [WP_003433900.1]) or QAC_RS0211375

12. Phosphoribosylpyrophosphate Synthetase, EC 2.7.6.1
   ATP + alpha-D-Ribose 5-phosphate ⇌ AMP + proton + 5-Phospho-alpha-D-ribose 1-diphosphate  (cytosol)
   Genes: QAC_RS0217915 or KNZ77_RS17690 [WP_003421448.1]

13. Ribose-5-Phosphate Isomerase, EC 5.3.1.6
   alpha-D-Ribose 5-phosphate ⇌ D-ribulose 5-phosphate(2-)  (cytosol)
   Genes: QAC_RS0217740 or QAC_RS0211665 or rpiB [WP_003430700.1] or rpiB [WP_003437841.1]

14. Ribulose 5-Phosphate 3-Epimerase, EC 5.1.3.1
   D-ribulose 5-phosphate(2-) ⇌ D-xylulose 5-phosphate(2-)  (cytosol)
   Genes: (QAC_RS0212995 or WP_003430699.1 or rpe [WP_003431138.1] or QAC_RS0211660 or QAC_RS0215490) or (QAC_RS0201460 or WP_009888049.1)

15. Ribokinase, EC 2.7.1.15
   ATP + D-ribose → ADP + proton + alpha-D-Ribose 5-phosphate  (cytosol)
   Genes: WP_009888156.1 or QAC_RS0201865

16. D-Ribulokinase, EC 2.7.1.47
   ATP + D-ribulose → ADP + proton + D-ribulose 5-phosphate(2-)  (cytosol)
   Genes: QAC_RS0208280 or WP_009889496.1

17. Xylulokinase, EC 2.7.1.17
   ATP + D-xylulose → ADP + proton + D-xylulose 5-phosphate(2-)  (cytosol)
   Genes: QAC_RS0215235